Pathway: Pentose and glucuronate interconversions - Burkholderia cepacia ATCC 25416
KEGG pathway bcep00040
Organism: Burkholderia cepacia ATCC 25416 (Prokaryotes > Bacteria > Betaproteobacteria > Burkholderia)
The steps and any description are KEGG's general ones. This genome's genes are matched to them by orthology.
Class: Metabolism > Carbohydrate metabolism

[Reactions]
UDP-glucose <=> UDP-glucuronate. UDP-glucose + H2O + 2 NAD+ <=> UDP-glucuronate + 2 NADH + 2 H+ (R00286, EC 1.1.1.22). Catalysed by UDPglucose 6-dehydrogenase: APZ15_08955, APZ15_20155, APZ15_28695.
D-Xylulose <=> D-Xylulose 5-phosphate. ATP + D-Xylulose <=> ADP + D-Xylulose 5-phosphate (R01639, EC 2.7.1.17). Catalysed by xylulokinase: APZ15_00825, APZ15_00925, APZ15_34615.
Pectate => Digalacturonate. Pectate + H2O <=> Digalacturonate + Pectate (R02360, EC 3.2.1.15). Catalysed by polygalacturonase: APZ15_38035.
D-Glucose 1-phosphate => UDP-glucose. UTP + D-Glucose 1-phosphate <=> Diphosphate + UDP-glucose (R00289, EC 2.7.7.9). Catalysed by UTP--glucose-1-phosphate uridylyltransferase: APZ15_11040, APZ15_19380.
D-Mannonate <=> 2-Dehydro-3-deoxy-D-gluconate. D-Mannonate <=> 2-Dehydro-3-deoxy-D-gluconate + H2O (R05606, EC 4.2.1.8). Catalysed by mannonate dehydratase: APZ15_30675.
D-Tagaturonate => D-Altronate. D-Altronate + NAD+ <=> D-Tagaturonate + NADH + H+ (R02555, EC 1.1.1.58). Catalysed by tagaturonate reductase: APZ15_34715.
D-Xylose => D-Xylonolactone. D-Xylose + NAD+ <=> D-Xylonolactone + NADH + H+ (R01429, EC 1.1.1.175). Catalysed by D-xylose 1-dehydrogenase: APZ15_06675.
D-Xylonate <=> 2-Dehydro-3-deoxy-D-xylonate. D-Xylonate <=> 2-Dehydro-3-deoxy-D-xylonate + H2O (R02429, EC 4.2.1.82). Catalysed by xylonate dehydratase: APZ15_34740.
2,5-Dioxopentanoate => 2-Oxoglutarate. 2,5-Dioxopentanoate + NADP+ + H2O <=> 2-Oxoglutarate + NADPH + H+ (R00264, EC 1.2.1.26). Catalysed by 2,5-dioxopentanoate dehydrogenase: APZ15_18365, APZ15_23140.
D-Xylose <=> D-Xylulose (R01432, EC 5.3.1.5). Catalysed by xylose isomerase: APZ15_34610.
Pectate => D-Galacturonate. Pectate + H2O <=> D-Galacturonate + Pectate (R01982, EC 3.2.1.15). Catalysed by polygalacturonase: APZ15_38035.
D-Ribulose 5-phosphate <=> D-Xylulose 5-phosphate (R01529, EC 5.1.3.1). Catalysed by ribulose-phosphate 3-epimerase: APZ15_06235.
D-Ribulose <=> D-Ribulose 5-phosphate. ATP + D-Ribulose <=> ADP + D-Ribulose 5-phosphate (R01526, EC 2.7.1.16). Catalysed by ribulokinase: APZ15_28795.
D-Ribulose 1-phosphate <=> Glycerone phosphate + Glycolaldehyde (R12696, EC 4.1.2.17). Catalysed by L-fuculose-phosphate aldolase: APZ15_24435.
L-Ribulose <=> L-Ribulose 5-phosphate. ATP + L-Ribulose <=> ADP + L-Ribulose 5-phosphate (R02439, EC 2.7.1.16). Catalysed by ribulokinase: APZ15_28795.
L-Ribulose 5-phosphate <=> D-Xylulose 5-phosphate (R05850, EC 5.1.3.4). Catalysed by L-ribulose-5-phosphate 4-epimerase: APZ15_21730.
D-Arabitol <=> D-Xylulose. D-Arabitol + NAD+ <=> D-Xylulose + NADH + H+ (R05604, EC 1.1.1.11). Catalysed by D-arabinitol 4-dehydrogenase: APZ15_00820.
